One subsystem of AGORA 1.03 Veillonella atypica ACS-049-V-Sch6, a genome-scale metabolic model of Veillonella atypica ACS-049-V-Sch6: 15 reactions and 17 genes.

- ADP-D-glycero-D-manno-heptose => ADP-L-glycero-D-manno-heptose in the cytosol. ADP-D-glycero-D-manno-heptose epimerase (EC 5.1.3.20), encoded by g.3463.peg.834.
- ADP-L-glycero-D-manno-heptose + KDO(2)-lipid (A) => ADP + H+ + heptosyl-kdo2-lipidA in the cytosol. heptosyltransferase I (LPS core synthesis) (EC 2.4), encoded by g.3463.peg.641.
- ADP-L-glycero-D-manno-heptose + heptosyl-kdo2-lipidA => ADP + H+ + heptosyl-heptosyl-kdo2-lipidA in the cytosol. heptosyltransferase II (LPS core synthesis) (EC 2), encoded by g.3463.peg.895 or g.3463.peg.311.
- D-Glycero-D-manno-heptose 1,7-bisphosphate + H2O => D-Glycero-D-manno-heptose 1-phosphate + phosphate in the cytosol. D-glycero-D-manno-heptose 1,7-bisphosphate phosphatase, encoded by g.3463.peg.964.
- D-Arabinose 5-phosphate + H2O + Phosphoenolpyruvate <=> 3-Deoxy-D-manno-octulosonate 8-phosphate + phosphate in the cytosol. 3-deoxy-D-manno-octulosonic-acid 8-phosphate synthease, reversible, encoded by g.3463.peg.1645.
- H2O + 3-Deoxy-D-manno-octulosonate 8-phosphate => 3-Deoxy-D-manno-2-octulosonate + phosphate in the cytosol. 3-deoxy-manno-octulosonate-8-phosphatase (EC 3.1.3.45), encoded by g.3463.peg.1043.
- CTP + 3-Deoxy-D-manno-2-octulosonate => CMP-3-deoxy-D-manno-octulosonate + Diphosphate in the cytosol. 3-deoxy-manno-octulosonate cytidylyltransferase (EC 2.7.7.38), encoded by g.3463.peg.1387 or g.3463.peg.996.
- CMP-3-deoxy-D-manno-octulosonate + KDO-lipid IV(A) <=> CMP + H+ + KDO(2)-lipid IV(A) in the cytosol. 3-deoxy-D-manno-octulosonic acid transferase, encoded by g.3463.peg.1004.
- Dodecanoyl-ACP (n-C12:0ACP) + KDO(2)-lipid IV(A) => acyl carrier protein + KDO(2)-lipid IV(A) with laurate in the cytosol. Endotoxin Synthesis (lauroyl transferase) (EC 2.3.1.241), encoded by g.3463.peg.1099 or g.3463.peg.1154.
- CMP-3-deoxy-D-manno-octulosonate + 2,3,23-Tetrakis(beta-hydroxymyristoyl)-D-glucosaminyl-1,6-beta-D-glucosamine 1,4-bisphosphate => CMP + H+ + KDO-lipid IV(A) in the cytosol. 3-deoxy-D-manno-octulosonic acid transferase (EC 2.4.99.12), encoded by g.3463.peg.1004.
- dTDP-4-dehydro-6-deoxy-L-mannose(2-) + H+ + NADPH <=> dTDP-L-rhamnose + NADP+ in the cytosol. dTDP-4-dehydrorhamnose reductase, reversible, encoded by g.3463.peg.1106 or g.3463.peg.1106.
- H2O + UDP-3-O-(3-hydroxytetradecanoyl)-N-acetylglucosamine => acetate + UDP-3-O-(3-hydroxytetradecanoyl)-D-glucosamine in the cytosol. UDP-3-O-acetylglucosamine deacetylase (EC 3.5.1.108), encoded by g.3463.peg.1302.
- (R)-3-Hydroxytetradecanoyl-[acyl-carrier protein] + UDP-3-O-(3-hydroxytetradecanoyl)-D-glucosamine => acyl carrier protein + H+ + UDP-2,3-bis(3-hydroxytetradecanoyl)glucosamine in the cytosol. UDP-3-O-(3-hydroxymyristoyl)glucosamine acyltransferase (EC 2.3.1.191), encoded by g.3463.peg.1426.
- 2,3-Bis(3-hydroxytetradecanoyl)-beta-D-glucosaminyl 1-phosphate + UDP-2,3-bis(3-hydroxytetradecanoyl)glucosamine => H+ + Lipid A Disaccharide + UDP in the cytosol. Lipid A disaccaride synthase (EC 2.4.1.182), encoded by g.3463.peg.1642.
- ATP + Lipid A Disaccharide => ADP + H+ + 2,3,23-Tetrakis(beta-hydroxymyristoyl)-D-glucosaminyl-1,6-beta-D-glucosamine 1,4-bisphosphate in the cytosol. Tetraacyldisaccharide 4kinase (EC 2.7.1.130), encoded by g.3463.peg.1507.

Genes: g.3463.peg.834, g.3463.peg.1004, g.3463.peg.1099, g.3463.peg.1154, g.3463.peg.964, g.3463.peg.641, g.3463.peg.895, g.3463.peg.311, g.3463.peg.1387, g.3463.peg.996, g.3463.peg.1043, g.3463.peg.1645, g.3463.peg.1642, g.3463.peg.1106, g.3463.peg.1507, g.3463.peg.1426, g.3463.peg.1302

Subsystem: Lipopolysaccharide biosynthesis